Cardiolipin Biosynthesis CL(i-13:0/19:0/i-22:0/25:0) (SMP0710610)

Organism: Rattus norvegicus
Category: Metabolite Pathway / Metabolic
Propagated by homology from SMP0245640

Summary
Cardiolipin (CL) is an important component of the inner mitochondrial membrane where it constitutes about 20% of the total lipid composition. It is essential for the optimal function of numerous enzymes that are involved in mitochondrial energy metabolism (Wikipedia). Cardiolipin biosynthesis occurs mainly in the mitochondria, but there also exists an alternative synthesis route for CDP-diacylglycerol that takes place in the endoplasmic reticulum. This second route may supplement this pathway. All membrane-localized enzymes are coloured dark green in the image. First, dihydroxyacetone phosphate (or glycerone phosphate) from glycolysis is used by the cytosolic enzyme glycerol-3-phosphate dehydrogenase [NAD(+)] to synthesize sn-glycerol 3-phosphate. Second, the mitochondrial outer membrane enzyme glycerol-3-phosphate acyltransferase esterifies an acyl-group to the sn-1 position of sn-glycerol 3-phosphate to form 1-acyl-sn-glycerol 3-phosphate (lysophosphatidic acid or LPA). Third, the enzyme 1-acyl-sn-glycerol-3-phosphate acyltransferase converts LPA into phosphatidic acid (PA or 1,2-diacyl-sn-glycerol 3-phosphate) by esterifying an acyl-group to the sn-2 position of the glycerol backbone. PA is then transferred to the inner mitochondrial membrane to continue cardiolipin synthesis. Fourth, magnesium-dependent phosphatidate cytidylyltransferase catalyzes the conversion of PA into CDP-diacylglycerol. Fifth, CDP-diacylglycerol--glycerol-3-phosphate 3-phosphatidyltransferase synthesizes phosphatidylglycerophosphate (PGP). Sixth, phosphatidylglycerophosphatase and protein-tyrosine phosphatase dephosphorylates PGP to form phosphatidylglycerol (PG). Last, cardiolipin synthase catalyzes the synthesis of cardiolipin by transferring a phosphatidyl group from a second CDP-diacylglycerol to PG. It requires a divalent metal cation cofactor.

References
PMID 15057822, PMID 22673903, PMID 15489334, PMID 15632090